SRR9220282.asm1 (Gibbons-Lab/2021_microbiome_course_data): PHAs Metabolism
Organism: an organism or community that the file does not name
26 reactions and 1 gene.
The model file names no subsystems; reactions are grouped by the subsystem or pathway that their identifiers have in BiGG, VMH, KEGG or MetaCyc, so a group may be only a fragment of its pathway.

reaction | equation | compartment | EC | gene rule | PMID
3HAACOAT80: 3 Hydroxyacyl ACPCoA Transacylase | (R)-3-Hydroxyoctanoyl-[acyl-carrier protein] + CoA <-> Acyl carrier protein + (R)-Hydroxyoctanoyl-CoA | cytosol | - | - | -
RHACOAR80: 3R  3 Hydroxyacyl CoANADP oxidoreductase | 3-Oxooctanoyl-CoA + H+ + NADPH <-> (R)-Hydroxyoctanoyl-CoA + NADP+ | cytosol | 1.1.1.36 | k141_83_109 | -
ACSPHAC101: R 3 Hydroxyacid Acyl CoA Synthetase  C101 | 3 Hydroxy 4Z decenic acid + ATP + CoA -> 3 Hydroxy 4Z decenoyl CoA + AMP + Diphosphate | cytosol | - | - | -
RECOAH26: 3 hydroxyacyl Coa dehydratase   R  3 hydroxy  4Z  decenyl CoA | 3 Hydroxy 4Z decenoyl CoA <-> 2 trans 4 cis decadienoyl CoA + H2O | cytosol | - | - | -
RHACOAR100: 3R  3 Hydroxyacyl CoANADP oxidoreductase | 3-Oxodecanoyl-CoA + H+ + NADPH <-> (R)-Hydroxydecanoyl-CoA + NADP+ | cytosol | 1.1.1.36 | k141_83_109 | -
RECOAH4: 3 hydroxyacyl Coa dehydratase   3R  3 hydroxydecanoyl CoA | (R)-Hydroxydecanoyl-CoA <-> Trans-Dec-2-enoyl-CoA + H2O | cytosol | - | - | -
RHACOAE100: R hydroxy acyl CoA thioesterase  C100 | (R)-Hydroxydecanoyl-CoA + H2O -> 3 hydroxydecanoic acid + CoA + H+ | cytosol | - | - | -
RHACOAR120: R  Hydroxyacyl CoANADP oxidoreductase | 3-Oxododecanoyl-CoA + H+ + NADPH <-> (R)-3-Hydroxydodecanoyl-CoA + NADP+ | cytosol | - | k141_83_109 | -
RHACOAR121d5: R  Hydroxyacyl CoANADP oxidoreductase | 3 oxo 5Z dodedecenyl CoA + H+ + NADPH <-> (R)-Hydroxydodecanoyl-5-en-CoA + NADP+ | cytosol | - | k141_83_109 | -
RHACOAR121d6: R  Hydroxyacyl CoANADP oxidoreductase | 3 oxo 6Z dodedecenyl CoA + H+ + NADPH <-> 3 hydroxy 6Z dodedecenyl CoA + NADP+ | cytosol | - | k141_83_109 | -
RHACOAR140: 3R  3 Hydroxyacyl CoANADP oxidoreductase | 3-Oxotetradecanoyl-CoA + H+ + NADPH <-> (R)-3-hydroxytetradecanoyl-coa + NADP+ | cytosol | 1.1.1.36 | k141_83_109 | -
RHACOAR141d5: R  Hydroxyacyl CoANADP oxidoreductase | 3 oxo 5Z tetradecenyl CoA + H+ + NADPH <-> 3 hydroxy 5Z tetradecenyl CoA + NADP+ | cytosol | - | k141_83_109 | -
RHACOAR141d7: R  Hydroxyacyl CoANADP oxidoreductase | 3 oxo 7Z tetradecenyl CoA + H+ + NADPH <-> (R)-3-hydroxy-cis-myristol-7-eoyl-CoA + NADP+ | cytosol | - | k141_83_109 | -
RHACOAR142: R  Hydroxyacyl CoANADP oxidoreductase | 3 oxo 5Z 8Z tetradec dienyl CoA + H+ + NADPH <-> 3 hydroxy 5Z 8Z tetradecedienyl CoA + NADP+ | cytosol | - | k141_83_109 | -
RHACOAR60: 3R  3 Hydroxyacyl CoANADP oxidoreductase | 3-Oxohexanoyl-CoA + H+ + NADPH <-> (R)-Hydroxyhexanoyl-CoA + NADP+ | cytosol | 1.1.1.36 | k141_83_109 | -
RECOAH2: 3 hydroxyacyl Coa dehydratase   3R  3 hydroxyhexanoyl CoA | (R)-Hydroxyhexanoyl-CoA <-> H2O + Trans-Hex-2-enoyl-CoA | cytosol | - | - | -
RHACOAR70: 3R  3 Hydroxyacyl CoANADP oxidoreductase | 3 oxoheptanoyl CoA + H+ + NADPH <-> 3 Hydroxyheptanoyl CoA + NADP+ | cytosol | - | k141_83_109 | -
RHACOAR90: 3R  3 Hydroxyacyl CoANADP oxidoreductase | 3 Oxononanoyl CoA + H+ + NADPH <-> 3 Hydroxynonanoyl CoA + NADP+ | cytosol | - | k141_83_109 | -
RHACOARP100: R  Hydroxyacyl CoANADP oxidoreductase | 3 Oxophenyldecanoyl CoA + H+ + NADPH <-> 3 Hydroxyphenyldecanoyl CoA + NADP+ | cytosol | - | k141_83_109 | -
RHACOARP40: R  Hydroxyacyl CoANADP oxidoreductase | 3 Oxophenylbutanoyl CoA + H+ + NADPH <-> 3 Hydroxyphenylbutanoyl CoA + NADP+ | cytosol | - | k141_83_109 | -
RHACOARP50: R  Hydroxyacyl CoANADP oxidoreductase | 3 Oxophenylpentanoyl CoA + H+ + NADPH <-> 3 Hydroxyphenylpentanoyl CoA + NADP+ | cytosol | - | k141_83_109 | -
RHACOARP60: R  Hydroxyacyl CoANADP oxidoreductase | 3 Oxophenylhexanoyl CoA + H+ + NADPH <-> 3 Hydroxyphenylhexanoyl CoA + NADP+ | cytosol | - | k141_83_109 | -
RHACOARP70: R  Hydroxyacyl CoANADP oxidoreductase | 3 Oxophenylheptanoyl CoA + H+ + NADPH <-> 3 Hydroxyphenylheptanoyl CoA + NADP+ | cytosol | - | k141_83_109 | -
RHACOARP80: R  Hydroxyacyl CoANADP oxidoreductase | 3 Oxophenyloctanoyl CoA + H+ + NADPH <-> 3 Hydroxyphenyloctanoyl CoA + NADP+ | cytosol | - | k141_83_109 | -
RHACOARP90: R  Hydroxyacyl CoANADP oxidoreductase | 3 Oxophenylnonanoyl CoA + H+ + NADPH <-> 3 Hydroxyphenylnonanoyl CoA + NADP+ | cytosol | - | k141_83_109 | -
RHACOART60: R  Hydroxyacyl CoANADP oxidoreductase | 3 Oxo 6 acetylthiohexanoyl CoA + H+ + NADPH <-> 3 Hydroxy 6 acetylthiohexanoyl CoA + NADP+ | cytosol | - | k141_83_109 | -